Nucleotide excision repair - Helicobacter pylori F32
KEGG pathway heq03420
Organism: Helicobacter pylori F32 (Prokaryotes > Bacteria > Campylobacterota > Helicobacter)
Derived from the reference map by orthology, which does not show that the pathway is active here.
Class: Genetic Information Processing > Replication and repair

[Genes]
  mfd (HPF32_1457): transcription-repair coupling factor [K03723; EC 5.6.2.4]
  uvrA (HPF32_0621): excinuclease ABC subunit A [K03701]
  uvrB (HPF32_1051): excinuclease ABC subunit B [K03702]
  uvrC (HPF32_0789): excinuclease ABC subunit C [K03703]
  rep (HPF32_1365): DNA helicase II [K03657; EC 5.6.2.4]
  rep (HPF32_0443): rep helicase, single-stranded DNA-dependent ATPase [K03657; EC 5.6.2.4]
  ligA (HPF32_0589): NAD-dependent DNA ligase LigA [K01972; EC 6.5.1.2]
